# Cardiolipin Biosynthesis CL(i-14:0/i-13:0/18:2(9Z,11Z)/i-13:0) (SMP0061976, PW062928)

Organism: Homo sapiens
Category: Disease

## Description
Cardiolipin (CL) is an important component of the inner mitochondrial membrane where it constitutes about 20% of the total lipid composition. It is essential for the optimal function of numerous enzymes that are involved in mitochondrial energy metabolism. (Wikipedia) Cardiolipin biosynthesis occurs mainly in the mitochondria, but there also exists an alternative synthesis route for CDP-diacylglycerol that takes place in the endoplasmic reticulum. This second route may supplement this pathway. All membrane-localized enzymes are coloured dark green in the image. First, dihydroxyacetone phosphate (or glycerone phosphate) from glycolysis is used by the cytosolic enzyme glycerol-3-phosphate dehydrogenase [NAD(+)] to synthesize sn-glycerol 3-phosphate. Second, the mitochondrial outer membrane enzyme glycerol-3-phosphate acyltransferase esterifies an acyl-group to the sn-1 position of sn-glycerol 3-phosphate to form 1-acyl-sn-glycerol 3-phosphate (lysophosphatidic acid or LPA). Third, the enzyme 1-acyl-sn-glycerol-3-phosphate acyltransferase converts LPA into phosphatidic acid (PA or 1,2-diacyl-sn-glycerol 3-phosphate) by esterifying an acyl-group to the sn-2 position of the glycerol backbone. PA is then transferred to the inner mitochondrial membrane to continue cardiolipin synthesis. Fourth, magnesium-dependent phosphatidate cytidylyltransferase catalyzes the conversion of PA into CDP-diacylglycerol. Fifth, CDP-diacylglycerol--glycerol-3-phosphate 3-phosphatidyltransferase synthesizes phosphatidylglycerophosphate (PGP). Sixth, phosphatidylglycerophosphatase and protein-tyrosine phosphatase dephosphorylates PGP to form phosphatidylglycerol (PG). Last, cardiolipin synthase catalyzes the synthesis of cardiolipin by transferring a phosphatidyl group from a second CDP-diacylglycerol to PG. It requires a divalent metal cation cofactor. Newly synthesized cardiolipins undergo remodeling, a process carried out by the enzyme tafazzin. A mutated tafazzin gene disrupts this post-synthetic remodeling and causes Barth syndrome (BTHS), an X-linked human disease (PMID: 16973164). BTHS patients seem to lack acyl specificity and consequently, many potential cardiolipin species can exist (PMID: 16226238).

## Proteins
Phosphatidate cytidylyltransferase 2 (CDS2, O95674); Cardiolipin synthase (CRLS1, Q9UJA2); CDP-diacylglycerol--glycerol-3-phosphate 3-phosphatidyltransferase, mitochondrial (PGS1, Q32NB8); Glycerol-3-phosphate acyltransferase 1, mitochondrial (GPAM, Q9HCL2); Glycerol-3-phosphate dehydrogenase [NAD(+)], cytoplasmic (GPD1, P21695); Phosphatidylglycerophosphatase and protein-tyrosine phosphatase 1 (PTPMT1, Q8WUK0); 1-acyl-sn-glycerol-3-phosphate acyltransferase epsilon (AGPAT5, Q9NUQ2)

## Metabolites
CDP-DG(18:2(9Z,11Z)/i-13:0); CDP-DG(i-14:0/i-13:0); CL(i-14:0/i-13:0/18:2(9Z,11Z)/i-13:0); Coenzyme A; Cytidine monophosphate; Cytidine triphosphate; Dihydroxyacetone phosphate; Glycerol 3-phosphate; Hydrogen Ion; Isotetradecanoyl-CoA; Isotridecanoyl-CoA; LPA(i-14:0/0:0); NAD; NADH; PA(i-14:0/i-13:0); PG(i-14:0/i-13:0); PGP(i-14:0/i-13:0); Phosphate; Pyrophosphate; Water

## Steps
1. NADH + Dihydroxyacetone phosphate + Hydrogen Ion => NAD + Glycerol 3-phosphate; catalysed by Glycerol-3-phosphate dehydrogenase [NAD(+)], cytoplasmic (GPD1)
2. Isotetradecanoyl-CoA + Glycerol 3-phosphate => Coenzyme A + LPA(i-14:0/0:0); catalysed by Glycerol-3-phosphate acyltransferase 1, mitochondrial (GPAM)
3. LPA(i-14:0/0:0) + Isotridecanoyl-CoA => PA(i-14:0/i-13:0) + Coenzyme A; catalysed by 1-acyl-sn-glycerol-3-phosphate acyltransferase epsilon (AGPAT5)
4. PA(i-14:0/i-13:0) + Cytidine triphosphate => CDP-DG(i-14:0/i-13:0) + Pyrophosphate; catalysed by Phosphatidate cytidylyltransferase 2 (CDS2); EC 2.7.7.41
5. CDP-DG(i-14:0/i-13:0) + Glycerol 3-phosphate => Cytidine monophosphate + PGP(i-14:0/i-13:0); catalysed by CDP-diacylglycerol--glycerol-3-phosphate 3-phosphatidyltransferase, mitochondrial (PGS1); EC 2.7.8.5
6. Water + PGP(i-14:0/i-13:0) => PG(i-14:0/i-13:0) + Phosphate; catalysed by Phosphatidylglycerophosphatase and protein-tyrosine phosphatase 1 (PTPMT1)
7. PG(i-14:0/i-13:0) + CDP-DG(18:2(9Z,11Z)/i-13:0) => Cytidine monophosphate + CL(i-14:0/i-13:0/18:2(9Z,11Z)/i-13:0); catalysed by Cardiolipin synthase (CRLS1)

## Linked pathways
Glycolysis via Dihydroxyacetone phosphate

## References
PMID 16678169, PMID 21173190, PMID 22409430, PMID 18238778, PMID 16460752, PMID 24549054, PMID 7772607, PMID 14702039, PMID 17974005